# Valine, leucine and isoleucine degradation - Saccharolobus islandicus L.D.8.5
KEGG pathway sii00280
Organism: Saccharolobus islandicus L.D.8.5 (Prokaryotes > Archaea > Thermoproteota > Saccharolobus)
The steps and any description are KEGG's general ones. This genome's genes are matched to them by orthology.
Class: Metabolism > Amino acid metabolism

Propanoyl-CoA metabolism, propanoyl-CoA => succinyl-CoA (module M00741, complete in this genome):
Step 1: Propanoyl-CoA => (S)-Methylmalonyl-CoA. ATP + Propanoyl-CoA + HCO3- <=> ADP + Orthophosphate + (S)-Methylmalonyl-CoA (R01859, EC 6.4.1.3). Catalysed by acetyl-CoA/propionyl-CoA carboxylase: LD85_0260; acetyl-CoA/propionyl-CoA carboxylase: LD85_0258; biotin carboxyl carrier protein: LD85_0259.
Step 2: (S)-Methylmalonyl-CoA <=> (R)-Methylmalonyl-CoA. (R)-Methylmalonyl-CoA <=> (S)-Methylmalonyl-CoA (R02765, EC 5.1.99.1). Catalysed by methylmalonyl-CoA/ethylmalonyl-CoA epimerase: LD85_0221.
Step 3: (R)-Methylmalonyl-CoA <=> Succinyl-CoA (R00833, EC 5.4.99.2). Catalysed by methylmalonyl-CoA mutase, N-terminal domain: LD85_0220; methylmalonyl-CoA mutase, C-terminal domain: LD85_0076.

Further reactions:
  Enzyme N6-(dihydrolipoyl)lysine => Enzyme N6-(lipoyl)lysine. Enzyme N6-(dihydrolipoyl)lysine + NAD+ <=> Enzyme N6-(lipoyl)lysine + NADH + H+ (R07618, EC 1.8.1.4). Catalysed by dihydrolipoyl dehydrogenase: LD85_1012, LD85_1222, LD85_3071.
  3-Methylbutanoyl-CoA => 3-Methylcrotonyl-CoA. 3-Methylbutanoyl-CoA + FAD <=> 3-Methylcrotonyl-CoA + FADH2 (R04095, EC 1.3.8.7). Catalysed by acyl-CoA dehydrogenase: LD85_2495.
  4-Methyl-2-oxopentanoate => 3-Methylbutanoyl-CoA. 4-Methyl-2-oxopentanoate + CoA + 2 Oxidized ferredoxin <=> 3-Methylbutanoyl-CoA + CO2 + 2 Reduced ferredoxin + H+ (R08566, EC 1.2.7.7). Catalysed by 2-oxoisovalerate ferredoxin oxidoreductase alpha subunit: LD85_0384.
  (S)-2-Methylbutanoyl-CoA => 2-Methylbut-2-enoyl-CoA. (S)-2-Methylbutanoyl-CoA + Acceptor <=> 2-Methylbut-2-enoyl-CoA + Reduced acceptor (R03172, EC 1.3.8.7). Catalysed by acyl-CoA dehydrogenase: LD85_2495.
  2-Methylbut-2-enoyl-CoA => (2S,3S)-3-Hydroxy-2-methylbutanoyl-CoA. (2S,3S)-3-Hydroxy-2-methylbutanoyl-CoA <=> 2-Methylbut-2-enoyl-CoA + H2O (R04204, EC 4.2.1.17). Catalysed by enoyl-CoA hydratase: LD85_3006.
  2-Methylacetoacetyl-CoA => Propanoyl-CoA + Acetyl-CoA. Propanoyl-CoA + Acetyl-CoA <=> CoA + 2-Methylacetoacetyl-CoA (R00927, EC 2.3.1.16). Catalysed by acetyl-CoA acyltransferase: LD85_0293.
  Acetyl-CoA <=> Acetoacetyl-CoA. 2 Acetyl-CoA <=> CoA + Acetoacetyl-CoA (R00238, EC 2.3.1.16, 2.3.1.9). Catalysed by acetyl-CoA C-acetyltransferase: LD85_0177, LD85_0731, LD85_0732, LD85_1029, LD85_2749, LD85_3005, LD85_1794, LD85_2935; acetyl-CoA acyltransferase: LD85_0293.
  Acetyl-CoA + Acetoacetyl-CoA => (S)-3-Hydroxy-3-methylglutaryl-CoA. (S)-3-Hydroxy-3-methylglutaryl-CoA + CoA <=> Acetyl-CoA + H2O + Acetoacetyl-CoA (R01978, EC 2.3.3.10). Catalysed by hydroxymethylglutaryl-CoA synthase: LD85_1795.
  2-Methylpropanoyl-CoA => 2-Methylprop-2-enoyl-CoA. 2-Methylpropanoyl-CoA + Acceptor <=> 2-Methylprop-2-enoyl-CoA + Reduced acceptor (R02661, EC 1.3.8.7). Catalysed by acyl-CoA dehydrogenase: LD85_2495.
  2-Methylprop-2-enoyl-CoA => (S)-3-Hydroxyisobutyryl-CoA. 2-Methylprop-2-enoyl-CoA + H2O <=> (S)-3-Hydroxyisobutyryl-CoA (R04224, EC 4.2.1.17). Catalysed by enoyl-CoA hydratase: LD85_3006.
  (S)-3-Hydroxyisobutyrate <=> (S)-Methylmalonate semialdehyde. (S)-3-Hydroxyisobutyrate + NAD+ <=> (S)-Methylmalonate semialdehyde + NADH + H+ (R05066, EC 1.1.1.31). Catalysed by 3-hydroxyisobutyrate dehydrogenase: LD85_1361, LD85_0458.
  3-Methylcrotonyl-CoA <=> 3-Hydroxyisovaleryl-CoA. 3-Hydroxyisovaleryl-CoA <=> 3-Methylcrotonyl-CoA + H2O (R04137, EC 4.2.1.17). Catalysed by enoyl-CoA hydratase: LD85_3006.
  3-Methyl-2-oxobutanoic acid => 2-Methylpropanoyl-CoA. 3-Methyl-2-oxobutanoic acid + CoA + 2 Oxidized ferredoxin <=> 2-Methylpropanoyl-CoA + CO2 + 2 Reduced ferredoxin + H+ (R07160, EC 1.2.7.7). Catalysed by 2-oxoisovalerate ferredoxin oxidoreductase alpha subunit: LD85_0384.
  2-Methyl-3-oxopropanoate => Propanoyl-CoA. 2-Methyl-3-oxopropanoate + CoA + NAD+ <=> Propanoyl-CoA + CO2 + NADH + H+ (R00922, EC 1.2.1.27). Catalysed by malonate-semialdehyde dehydrogenase (acetylating) / methylmalonate-semialdehyde dehydrogenase: LD85_0401.
  (S)-3-Methyl-2-oxopentanoic acid => (S)-2-Methylbutanoyl-CoA. (S)-3-Methyl-2-oxopentanoic acid + CoA + 2 Oxidized ferredoxin <=> (S)-2-Methylbutanoyl-CoA + CO2 + 2 Reduced ferredoxin + H+ (R08567, EC 1.2.7.7). Catalysed by 2-oxoisovalerate ferredoxin oxidoreductase alpha subunit: LD85_0384.

Compounds on the reference map, across all species:
Acetyl-CoA; Thiamin diphosphate; Succinyl-CoA; Propanoyl-CoA; L-Leucine; 3-Methyl-2-oxobutanoic acid; Acetoacetate; L-Valine; 4-Methyl-2-oxopentanoate; Acetoacetyl-CoA; 2-Methyl-3-oxopropanoate; (S)-3-Hydroxy-3-methylglutaryl-CoA; L-Isoleucine; 2-Methylpropanoyl-CoA; (S)-3-Methyl-2-oxopentanoic acid; (S)-Methylmalonyl-CoA; (R)-3-Amino-2-methylpropanoate; (R)-Methylmalonyl-CoA; Methylmalonate; 3-Methylbutanoyl-CoA; 3-Methylcrotonyl-CoA; 3-Methylglutaconyl-CoA; L-3-Aminoisobutanoate; 2-Methylacetoacetyl-CoA; 2-Methylbut-2-enoyl-CoA; 2-Methylprop-2-enoyl-CoA; (2S,3S)-3-Hydroxy-2-methylbutanoyl-CoA; Branched chain fatty acid; 3-Hydroxyisovaleryl-CoA; (S)-3-Hydroxyisobutyryl-CoA; (S)-3-Hydroxyisobutyrate; (S)-Methylmalonate semialdehyde; Enzyme N6-(lipoyl)lysine; Enzyme N6-(dihydrolipoyl)lysine; 3-Methyl-1-hydroxybutyl-ThPP; [Dihydrolipoyllysine-residue (2-methylpropanoyl)transferase] S-(3-methylbutanoyl)dihydrolipoyllysine; 2-Methyl-1-hydroxypropyl-ThPP; [Dihydrolipoyllysine-residue (2-methylpropanoyl)transferase] S-(2-methylpropanoyl)dihydrolipoyllysine; 2-Methyl-1-hydroxybutyl-ThPP; [Dihydrolipoyllysine-residue (2-methylpropanoyl)transferase] S-(2-methylbutanoyl)dihydrolipoyllysine; (S)-2-Methylbutanoyl-CoA; 3-Hydroxyisovalerate

Modules complete in this genome:
  Propanoyl-CoA metabolism, propanoyl-CoA => succinyl-CoA (M00741)

Related pathways:
  Citrate cycle (TCA cycle); Pyrimidine metabolism; Valine, leucine and isoleucine biosynthesis; Propanoate metabolism; Terpenoid backbone biosynthesis
